NAD metabolism in Escherichia coli KTE54
Subsystem of AGORA2 Escherichia coli KTE54, a genome-scale metabolic model of Escherichia coli KTE54, version 2.01. It holds 20 reactions and 27 genes.

reaction | equation | compartment | EC | gene rule | PMID
ASPO1: L-aspartate oxidase | L-aspartate + H2O + O2 -> Hydrogen peroxide + Ammonium + Oxaloacetate | cytosol | 1.4.3.16 | A1SG_RS03425 or WP_001094406.1 | -
ASPO5: L-aspartate oxidase | L-aspartate + Fumarate -> H+ + Iminoaspartate + Succinate | cytosol | 1.4.3.16 | - | -
QULNS: quinolinate synthase | Dihydroxyacetone phosphate + Iminoaspartate -> 2 H2O + phosphate + quinolinate(2-) | cytosol | 4.1.99.- | 1182661.3.2048.peg | -
NNDPR: Nicotinate-Nucleotide Diphosphorylase (Carboxylating) | 2 H+ + 5-Phospho-alpha-D-ribose 1-diphosphate + quinolinate(2-) -> CO2 + Nicotinate D-ribonucleotide + Diphosphate | cytosol | 2.4.2.19 | 1182661.3.1362.peg | -
NNATr: Nicotinate-Nucleotide Adenylyltransferase | ATP + H+ + Nicotinate D-ribonucleotide -> Deamino-NAD+ + Diphosphate | cytosol | 2.7.7.1, 2.7.7.18 | 1182661.3.1944_4.peg | -
NADS1: NAD synthase (nh3) | ATP + Deamino-NAD+ + Ammonium -> AMP + H+ + NAD+ + Diphosphate | cytosol | 6.3.1.5, 6.3.5.1 | 1182661.3.2977.peg | -
NADS2: NAD Synthase (Glutamine-Hydrolysing) | ATP + Deamino-NAD+ + L-glutamine + H2O -> AMP + L-glutamate + H+ + NAD+ + Diphosphate | cytosol | 6.3.5.1 | WP_000970165.1 | -
NNDMBRT: Nicotinate-nucleotide dimethylbenzimidazole phosphoribosyltransferase | 5,6-Dimethylbenzimidazole + Nicotinate D-ribonucleotide -> N1-(5-Phospho-alpha-D-ribosyl)-5,6-dimethylbenzimidazole + H+ + Nicotinate | cytosol | 2.4.2.21 | A1SG_RS06175 or WP_001193776.1 | -
NAPRT: NAPRTase | H+ + Nicotinate + 5-Phospho-alpha-D-ribose 1-diphosphate -> Nicotinate D-ribonucleotide + Diphosphate | cytosol | 2.4.2.11 | WP_001305916.1 or A1SG_RS10920 | -
NT5C: Nicotinate D-Ribonucleotide Phosphohydrolase | H2O + Nicotinate D-ribonucleotide -> Nicotinate D-ribonucleoside + phosphate | cytosol | 3.1.3.-, 3.1.3.5 | A1SG_RS17845 or A1SG_RS13220 | -
NP1_r: nucleotide phosphatase | H+ + Nicotinate + alpha-D-Ribose 1-phosphate <-> Nicotinate D-ribonucleoside + phosphate | cytosol | 2.4.2.1 | A1SG_RS15765 or WP_000224877.1 | -
ASPO6: L-aspartate oxidase | L-aspartate + O2 -> Hydrogen peroxide + H+ + Iminoaspartate | cytosol | 1.4.3.16 | 1182661.3.3821.peg | -
NADK: NAD Kinase | ATP + NAD+ -> ADP + H+ + NADP+ | cytosol | 2.7.1.23 | A1SG_RS03230 | -
NADK2: NAD kinase (dTTP) | dTTP + NAD+ -> dTDP + H+ + NADP+ | cytosol | 2.7.1.23 | A1SG_RS03230 | -
NADPPPS: NADP phosphatase | H2O + NADP+ -> NAD+ + phosphate | cytosol | 3.1.3.-, 3.1.3.1, 3.1.3.2 | WP_001309561.1 | -
NMNAT: nicotinamide-nucleotide adenylyltransferase | ATP + H+ + NMN -> NAD+ + Diphosphate | cytosol | 2.7.7.1, 2.7.7.18 | A1SG_RS15735 or A1SG_RS12415 | -
NMNPH: NMN phosphatase | ADP + H+ + NMN -> ATP + N-Ribosylnicotinamide | cytosol | 3.1.3.2 | A1SG_RS15735 or A1SG_RS15540 | -
PNP: Purine-Nucleoside Phosphorylase | phosphate + N-Ribosylnicotinamide <-> H+ + Nicotinamide + alpha-D-Ribose 1-phosphate | cytosol | 2.4.2.-, 2.4.2.1 | A1SG_RS15765 or WP_000224877.1 | -
NNAM: nicotinamidase | H2O + Nicotinamide -> Nicotinate + Ammonium | cytosol | 3.5.1.19 | A1SG_RS07355 | -
THD1: NAD(P) transhydrogenase (B-specific) | NAD+ + NADPH <-> NADH + NADP+ | cytosol | 1.6.1.1 | (A1SG_RS17740 or WP_001120810.1) or A1SG_RS08175 or (A1SG_RS08180 or WP_000014036.1) | -